A KEGG organism pathway
Organism: Halomonas sp. 1513 (Prokaryotes > Bacteria > other Gammaproteobacteria > Halomonas) (part 1 of 9)
The steps and any description are KEGG's general ones. This genome's genes are matched to them by orthology.

## Reaction sequence 1
1. Acetyl-[acyl-carrier protein] + Malonyl-[acyl-carrier protein] <=> Acetoacetyl-[acp]. Acetyl-[acyl-carrier protein] + Malonyl-[acyl-carrier protein] <=> Acetoacetyl-[acp] + CO2 + Acyl-carrier protein (R04355, EC 2.3.1.179, 2.3.1.41). Catalysed by 3-oxoacyl-[acyl-carrier-protein] synthase I: BWR19_17495; 3-oxoacyl-[acyl-carrier-protein] synthase II: BWR19_11175, BWR19_11965.
2. Acetoacetyl-[acp] <=> (3R)-3-Hydroxybutanoyl-[acyl-carrier protein]. (3R)-3-Hydroxybutanoyl-[acyl-carrier protein] + NADP+ <=> Acetoacetyl-[acp] + NADPH + H+ (R04533, EC 1.1.1.100). Catalysed by 3-oxoacyl-[acyl-carrier protein] reductase: BWR19_00450, BWR19_04980, BWR19_05590, BWR19_08230, fabG (BWR19_10945), fabG (BWR19_11975).
3. (3R)-3-Hydroxybutanoyl-[acyl-carrier protein] <=> But-2-enoyl-[acyl-carrier protein]. (3R)-3-Hydroxybutanoyl-[acyl-carrier protein] <=> But-2-enoyl-[acyl-carrier protein] + H2O (R04428, EC 4.2.1.59). Catalysed by 3-hydroxyacyl-[acyl-carrier protein] dehydratase / trans-2-decenoyl-[acyl-carrier protein] isomerase: BWR19_17490; 3-hydroxyacyl-[acyl-carrier-protein] dehydratase: BWR19_02280.
4. But-2-enoyl-[acyl-carrier protein] <=> Butyryl-[acp]. Butyryl-[acp] + NAD+ <=> But-2-enoyl-[acyl-carrier protein] + NADH + H+ (R04429, EC 1.3.1.9). Catalysed by enoyl-[acyl-carrier protein] reductase I: BWR19_11530; enoyl-[acyl-carrier protein] reductase / trans-2-enoyl-CoA reductase (NAD+): BWR19_15755. Alternatively: Butyryl-[acp] + NADP+ <=> But-2-enoyl-[acyl-carrier protein] + NADPH + H+ (R04430, EC 1.3.1.10). Catalysed by enoyl-[acyl-carrier protein] reductase I: BWR19_11530.
5. Butyryl-[acp] + Malonyl-[acyl-carrier protein] <=> 3-Oxohexanoyl-[acp]. Butyryl-[acp] + Malonyl-[acyl-carrier protein] <=> 3-Oxohexanoyl-[acp] + CO2 + Acyl-carrier protein (R04952, EC 2.3.1.179, 2.3.1.41). Catalysed by 3-oxoacyl-[acyl-carrier-protein] synthase I: BWR19_17495; 3-oxoacyl-[acyl-carrier-protein] synthase II: BWR19_11175, BWR19_11965.
6. 3-Oxohexanoyl-[acp] <=> (3R)-3-Hydroxyhexanoyl-[acyl-carrier protein]. (3R)-3-Hydroxyhexanoyl-[acyl-carrier protein] + NADP+ <=> 3-Oxohexanoyl-[acp] + NADPH + H+ (R04953, EC 1.1.1.100). Catalysed by 3-oxoacyl-[acyl-carrier protein] reductase: BWR19_00450, BWR19_04980, BWR19_05590, BWR19_08230, fabG.
7. (3R)-3-Hydroxyhexanoyl-[acyl-carrier protein] <=> trans-Hex-2-enoyl-[acp]. (3R)-3-Hydroxyhexanoyl-[acyl-carrier protein] <=> trans-Hex-2-enoyl-[acp] + H2O (R04954, EC 4.2.1.59). Catalysed by 3-hydroxyacyl-[acyl-carrier protein] dehydratase / trans-2-decenoyl-[acyl-carrier protein] isomerase: BWR19_17490; 3-hydroxyacyl-[acyl-carrier-protein] dehydratase: BWR19_02280.
8. trans-Hex-2-enoyl-[acp] <=> Hexanoyl-[acp]. Hexanoyl-[acp] + NAD+ <=> trans-Hex-2-enoyl-[acp] + NADH + H+ (R04955, EC 1.3.1.9). Catalysed by enoyl-[acyl-carrier protein] reductase I: BWR19_11530; enoyl-[acyl-carrier protein] reductase / trans-2-enoyl-CoA reductase (NAD+): BWR19_15755. Alternatively: Hexanoyl-[acp] + NADP+ <=> trans-Hex-2-enoyl-[acp] + NADPH + H+ (R04956, EC 1.3.1.10). Catalysed by enoyl-[acyl-carrier protein] reductase I: BWR19_11530.
9. Hexanoyl-[acp] + Malonyl-[acyl-carrier protein] <=> 3-Oxooctanoyl-[acp]. Hexanoyl-[acp] + Malonyl-[acyl-carrier protein] <=> 3-Oxooctanoyl-[acp] + CO2 + Acyl-carrier protein (R04957, EC 2.3.1.179, 2.3.1.41). Catalysed by 3-oxoacyl-[acyl-carrier-protein] synthase I: BWR19_17495; 3-oxoacyl-[acyl-carrier-protein] synthase II: BWR19_11175, BWR19_11965.
10. 3-Oxooctanoyl-[acp] <=> (3R)-3-Hydroxyoctanoyl-[acyl-carrier protein]. (3R)-3-Hydroxyoctanoyl-[acyl-carrier protein] + NADP+ <=> 3-Oxooctanoyl-[acp] + NADPH + H+ (R04536, EC 1.1.1.100). Catalysed by 3-oxoacyl-[acyl-carrier protein] reductase: BWR19_00450, BWR19_04980, BWR19_05590, BWR19_08230, fabG.
11. (3R)-3-Hydroxyoctanoyl-[acyl-carrier protein] <=> trans-Oct-2-enoyl-[acp]. (3R)-3-Hydroxyoctanoyl-[acyl-carrier protein] <=> trans-Oct-2-enoyl-[acp] + H2O (R04537, EC 4.2.1.59). Catalysed by 3-hydroxyacyl-[acyl-carrier protein] dehydratase / trans-2-decenoyl-[acyl-carrier protein] isomerase: BWR19_17490; 3-hydroxyacyl-[acyl-carrier-protein] dehydratase: BWR19_02280.
12. trans-Oct-2-enoyl-[acp] <=> Octanoyl-[acp]. Octanoyl-[acp] + NAD+ <=> trans-Oct-2-enoyl-[acp] + NADH + H+ (R04958, EC 1.3.1.9). Catalysed by enoyl-[acyl-carrier protein] reductase I: BWR19_11530; enoyl-[acyl-carrier protein] reductase / trans-2-enoyl-CoA reductase (NAD+): BWR19_15755. Alternatively: Octanoyl-[acp] + NADP+ <=> trans-Oct-2-enoyl-[acp] + NADPH + H+ (R04959, EC 1.3.1.10). Catalysed by enoyl-[acyl-carrier protein] reductase I: BWR19_11530.
13. Octanoyl-[acp] + Malonyl-[acyl-carrier protein] <=> 3-Oxodecanoyl-[acp]. Octanoyl-[acp] + Malonyl-[acyl-carrier protein] <=> 3-Oxodecanoyl-[acp] + CO2 + Acyl-carrier protein (R04960, EC 2.3.1.179, 2.3.1.41). Catalysed by 3-oxoacyl-[acyl-carrier-protein] synthase I: BWR19_17495; 3-oxoacyl-[acyl-carrier-protein] synthase II: BWR19_11175, BWR19_11965.
14. 3-Oxodecanoyl-[acp] <=> (3R)-3-Hydroxydecanoyl-[acyl-carrier protein]. (3R)-3-Hydroxydecanoyl-[acyl-carrier protein] + NADP+ <=> 3-Oxodecanoyl-[acp] + NADPH (R04534, EC 1.1.1.100). Catalysed by 3-oxoacyl-[acyl-carrier protein] reductase: BWR19_00450, BWR19_04980, BWR19_05590, BWR19_08230, fabG.
15. (3R)-3-Hydroxydecanoyl-[acyl-carrier protein] <=> trans-Dec-2-enoyl-[acp]. (3R)-3-Hydroxydecanoyl-[acyl-carrier protein] <=> trans-Dec-2-enoyl-[acp] + H2O (R04535, EC 4.2.1.59). Catalysed by 3-hydroxyacyl-[acyl-carrier protein] dehydratase / trans-2-decenoyl-[acyl-carrier protein] isomerase: BWR19_17490; 3-hydroxyacyl-[acyl-carrier-protein] dehydratase: BWR19_02280.
16. trans-Dec-2-enoyl-[acp] <=> Decanoyl-[acp]. Decanoyl-[acp] + NAD+ <=> trans-Dec-2-enoyl-[acp] + NADH + H+ (R04961, EC 1.3.1.9). Catalysed by enoyl-[acyl-carrier protein] reductase I: BWR19_11530; enoyl-[acyl-carrier protein] reductase / trans-2-enoyl-CoA reductase (NAD+): BWR19_15755. Alternatively: Decanoyl-[acp] + NADP+ <=> trans-Dec-2-enoyl-[acp] + NADPH + H+ (R04962, EC 1.3.1.10). Catalysed by enoyl-[acyl-carrier protein] reductase I: BWR19_11530.
17. Decanoyl-[acp] + Malonyl-[acyl-carrier protein] <=> 3-Oxododecanoyl-[acp]. Decanoyl-[acp] + Malonyl-[acyl-carrier protein] <=> 3-Oxododecanoyl-[acp] + CO2 + Acyl-carrier protein (R04963, EC 2.3.1.179, 2.3.1.41). Catalysed by 3-oxoacyl-[acyl-carrier-protein] synthase I: BWR19_17495; 3-oxoacyl-[acyl-carrier-protein] synthase II: BWR19_11175, BWR19_11965.
18. 3-Oxododecanoyl-[acp] <=> (3R)-3-Hydroxydodecanoyl-[acyl-carrier protein]. (3R)-3-Hydroxydodecanoyl-[acyl-carrier protein] + NADP+ <=> 3-Oxododecanoyl-[acp] + NADPH + H+ (R04964, EC 1.1.1.100). Catalysed by 3-oxoacyl-[acyl-carrier protein] reductase: BWR19_00450, BWR19_04980, BWR19_05590, BWR19_08230, fabG.
19. (3R)-3-Hydroxydodecanoyl-[acyl-carrier protein] <=> trans-Dodec-2-enoyl-[acp]. (3R)-3-Hydroxydodecanoyl-[acyl-carrier protein] <=> trans-Dodec-2-enoyl-[acp] + H2O (R04965, EC 4.2.1.59). Catalysed by 3-hydroxyacyl-[acyl-carrier protein] dehydratase / trans-2-decenoyl-[acyl-carrier protein] isomerase: BWR19_17490; 3-hydroxyacyl-[acyl-carrier-protein] dehydratase: BWR19_02280.
20. trans-Dodec-2-enoyl-[acp] <=> Dodecanoyl-[acyl-carrier protein]. Dodecanoyl-[acyl-carrier protein] + NAD+ <=> trans-Dodec-2-enoyl-[acp] + NADH + H+ (R04724, EC 1.3.1.9). Catalysed by enoyl-[acyl-carrier protein] reductase I: BWR19_11530; enoyl-[acyl-carrier protein] reductase / trans-2-enoyl-CoA reductase (NAD+): BWR19_15755. Alternatively: Dodecanoyl-[acyl-carrier protein] + NADP+ <=> trans-Dodec-2-enoyl-[acp] + NADPH + H+ (R04725, EC 1.3.1.10). Catalysed by enoyl-[acyl-carrier protein] reductase I: BWR19_11530.
21. Dodecanoyl-[acyl-carrier protein] + Malonyl-[acyl-carrier protein] <=> 3-Oxotetradecanoyl-[acp]. Dodecanoyl-[acyl-carrier protein] + Malonyl-[acyl-carrier protein] <=> 3-Oxotetradecanoyl-[acp] + CO2 + Acyl-carrier protein (R04726, EC 2.3.1.179, 2.3.1.41). Catalysed by 3-oxoacyl-[acyl-carrier-protein] synthase I: BWR19_17495; 3-oxoacyl-[acyl-carrier-protein] synthase II: BWR19_11175, BWR19_11965.
22. 3-Oxotetradecanoyl-[acp] <=> (3R)-3-Hydroxytetradecanoyl-[acyl-carrier protein]. (3R)-3-Hydroxytetradecanoyl-[acyl-carrier protein] + NADP+ <=> 3-Oxotetradecanoyl-[acp] + NADPH + H+ (R04566, EC 1.1.1.100). Catalysed by 3-oxoacyl-[acyl-carrier protein] reductase: BWR19_00450, BWR19_04980, BWR19_05590, BWR19_08230, fabG.
23. (3R)-3-Hydroxytetradecanoyl-[acyl-carrier protein] <=> trans-Tetradec-2-enoyl-[acp]. (3R)-3-Hydroxytetradecanoyl-[acyl-carrier protein] <=> trans-Tetradec-2-enoyl-[acp] + H2O (R04568, EC 4.2.1.59). Catalysed by 3-hydroxyacyl-[acyl-carrier protein] dehydratase / trans-2-decenoyl-[acyl-carrier protein] isomerase: BWR19_17490; 3-hydroxyacyl-[acyl-carrier-protein] dehydratase: BWR19_02280.
24. trans-Tetradec-2-enoyl-[acp] <=> Tetradecanoyl-[acp]. Tetradecanoyl-[acp] + NAD+ <=> trans-Tetradec-2-enoyl-[acp] + NADH + H+ (R04966, EC 1.3.1.9). Catalysed by enoyl-[acyl-carrier protein] reductase I: BWR19_11530; enoyl-[acyl-carrier protein] reductase / trans-2-enoyl-CoA reductase (NAD+): BWR19_15755. Alternatively: Tetradecanoyl-[acp] + NADP+ <=> trans-Tetradec-2-enoyl-[acp] + NADPH + H+ (R04967, EC 1.3.1.10). Catalysed by enoyl-[acyl-carrier protein] reductase I: BWR19_11530.
25. Tetradecanoyl-[acp] + Malonyl-[acyl-carrier protein] <=> 3-Oxohexadecanoyl-[acp]. Tetradecanoyl-[acp] + Malonyl-[acyl-carrier protein] <=> 3-Oxohexadecanoyl-[acp] + CO2 + Acyl-carrier protein (R04968, EC 2.3.1.179, 2.3.1.41). Catalysed by 3-oxoacyl-[acyl-carrier-protein] synthase I: BWR19_17495; 3-oxoacyl-[acyl-carrier-protein] synthase II: BWR19_11175, BWR19_11965.
26. 3-Oxohexadecanoyl-[acp] <=> (3R)-3-Hydroxypalmitoyl-[acyl-carrier protein]. (3R)-3-Hydroxypalmitoyl-[acyl-carrier protein] + NADP+ <=> 3-Oxohexadecanoyl-[acp] + NADPH + H+ (R04543, EC 1.1.1.100). Catalysed by 3-oxoacyl-[acyl-carrier protein] reductase: BWR19_00450, BWR19_04980, BWR19_05590, BWR19_08230, fabG.
27. (3R)-3-Hydroxypalmitoyl-[acyl-carrier protein] <=> trans-Hexadec-2-enoyl-[acp]. (3R)-3-Hydroxypalmitoyl-[acyl-carrier protein] <=> trans-Hexadec-2-enoyl-[acp] + H2O (R04544, EC 4.2.1.59). Catalysed by 3-hydroxyacyl-[acyl-carrier protein] dehydratase / trans-2-decenoyl-[acyl-carrier protein] isomerase: BWR19_17490; 3-hydroxyacyl-[acyl-carrier-protein] dehydratase: BWR19_02280.
28. trans-Hexadec-2-enoyl-[acp] <=> Hexadecanoyl-[acp]. Hexadecanoyl-[acp] + NAD+ <=> trans-Hexadec-2-enoyl-[acp] + NADH + H+ (R04969, EC 1.3.1.9). Catalysed by enoyl-[acyl-carrier protein] reductase I: BWR19_11530; enoyl-[acyl-carrier protein] reductase / trans-2-enoyl-CoA reductase (NAD+): BWR19_15755. Alternatively: Hexadecanoyl-[acp] + NADP+ <=> trans-Hexadec-2-enoyl-[acp] + NADPH + H+ (R04970, EC 1.3.1.10). Catalysed by enoyl-[acyl-carrier protein] reductase I: BWR19_11530.

## Reaction sequence 2
1. Palmitoyl-CoA <=> trans-Hexadec-2-enoyl-CoA. Palmitoyl-CoA + FAD <=> trans-Hexadec-2-enoyl-CoA + FADH2 (R01279, EC 1.3.99.-). Catalysed by acyl-CoA dehydrogenase: fadE (BWR19_06760).
2. trans-Hexadec-2-enoyl-CoA <=> (S)-3-Hydroxyhexadecanoyl-CoA. (S)-3-Hydroxyhexadecanoyl-CoA <=> trans-Hexadec-2-enoyl-CoA + H2O (R04738, EC 4.2.1.17). Catalysed by 3-hydroxyacyl-CoA dehydrogenase / enoyl-CoA hydratase / 3-hydroxybutyryl-CoA epimerase / enoyl-CoA isomerase: BWR19_06900.
3. (S)-3-Hydroxyhexadecanoyl-CoA <=> 3-Oxopalmitoyl-CoA. (S)-3-Hydroxyhexadecanoyl-CoA + NAD+ <=> 3-Oxopalmitoyl-CoA + NADH + H+ (R04737, EC 1.1.1.35). Catalysed by 3-hydroxyacyl-CoA dehydrogenase / enoyl-CoA hydratase / 3-hydroxybutyryl-CoA epimerase / enoyl-CoA isomerase: BWR19_06900; 3-hydroxyacyl-CoA dehydrogenase: BWR19_09750.
4. 3-Oxopalmitoyl-CoA <=> Tetradecanoyl-CoA + Acetyl-CoA. Tetradecanoyl-CoA + Acetyl-CoA <=> CoA + 3-Oxopalmitoyl-CoA (R03991, EC 2.3.1.16). Catalysed by acetyl-CoA acyltransferase: BWR19_06905.
5. Tetradecanoyl-CoA <=> trans-Tetradec-2-enoyl-CoA. Tetradecanoyl-CoA + FAD <=> trans-Tetradec-2-enoyl-CoA + FADH2 (R03990, EC 1.3.99.-). Catalysed by acyl-CoA dehydrogenase: fadE.
6. trans-Tetradec-2-enoyl-CoA <=> (S)-3-Hydroxytetradecanoyl-CoA. (S)-3-Hydroxytetradecanoyl-CoA <=> trans-Tetradec-2-enoyl-CoA + H2O (R04740, EC 4.2.1.17). Catalysed by 3-hydroxyacyl-CoA dehydrogenase / enoyl-CoA hydratase / 3-hydroxybutyryl-CoA epimerase / enoyl-CoA isomerase: BWR19_06900.
7. (S)-3-Hydroxytetradecanoyl-CoA <=> 3-Oxotetradecanoyl-CoA. (S)-3-Hydroxytetradecanoyl-CoA + NAD+ <=> 3-Oxotetradecanoyl-CoA + NADH (R04739, EC 1.1.1.35). Catalysed by 3-hydroxyacyl-CoA dehydrogenase / enoyl-CoA hydratase / 3-hydroxybutyryl-CoA epimerase / enoyl-CoA isomerase: BWR19_06900; 3-hydroxyacyl-CoA dehydrogenase: BWR19_09750.
8. 3-Oxotetradecanoyl-CoA <=> Lauroyl-CoA + Acetyl-CoA. Lauroyl-CoA + Acetyl-CoA <=> CoA + 3-Oxotetradecanoyl-CoA (R03858, EC 2.3.1.16). Catalysed by acetyl-CoA acyltransferase: BWR19_06905.
9. Lauroyl-CoA <=> 2-trans-Dodecenoyl-CoA. Lauroyl-CoA + FAD <=> 2-trans-Dodecenoyl-CoA + FADH2 (R03857, EC 1.3.99.-). Catalysed by acyl-CoA dehydrogenase: fadE.
10. 2-trans-Dodecenoyl-CoA <=> (S)-3-Hydroxydodecanoyl-CoA. (S)-3-Hydroxydodecanoyl-CoA <=> 2-trans-Dodecenoyl-CoA + H2O (R04170, EC 4.2.1.17). Catalysed by 3-hydroxyacyl-CoA dehydrogenase / enoyl-CoA hydratase / 3-hydroxybutyryl-CoA epimerase / enoyl-CoA isomerase: BWR19_06900.
11. (S)-3-Hydroxydodecanoyl-CoA <=> 3-Oxododecanoyl-CoA. (S)-3-Hydroxydodecanoyl-CoA + NAD+ <=> 3-Oxododecanoyl-CoA + NADH + H+ (R04741, EC 1.1.1.35). Catalysed by 3-hydroxyacyl-CoA dehydrogenase / enoyl-CoA hydratase / 3-hydroxybutyryl-CoA epimerase / enoyl-CoA isomerase: BWR19_06900; 3-hydroxyacyl-CoA dehydrogenase: BWR19_09750.
12. 3-Oxododecanoyl-CoA <=> Decanoyl-CoA + Acetyl-CoA. Decanoyl-CoA + Acetyl-CoA <=> CoA + 3-Oxododecanoyl-CoA (R04742, EC 2.3.1.16). Catalysed by acetyl-CoA acyltransferase: BWR19_06905.
13. Decanoyl-CoA <=> trans-Dec-2-enoyl-CoA. Decanoyl-CoA + FAD <=> trans-Dec-2-enoyl-CoA + FADH2 (R04754, EC 1.3.99.-). Catalysed by acyl-CoA dehydrogenase: fadE.
14. trans-Dec-2-enoyl-CoA <=> (S)-Hydroxydecanoyl-CoA. (S)-Hydroxydecanoyl-CoA <=> trans-Dec-2-enoyl-CoA + H2O (R04744, EC 4.2.1.17). Catalysed by 3-hydroxyacyl-CoA dehydrogenase / enoyl-CoA hydratase / 3-hydroxybutyryl-CoA epimerase / enoyl-CoA isomerase: BWR19_06900.
15. (S)-Hydroxydecanoyl-CoA <=> 3-Oxodecanoyl-CoA. (S)-Hydroxydecanoyl-CoA + NAD+ <=> 3-Oxodecanoyl-CoA + NADH + H+ (R04743, EC 1.1.1.35). Catalysed by 3-hydroxyacyl-CoA dehydrogenase: BWR19_09750.
16. 3-Oxodecanoyl-CoA <=> Octanoyl-CoA + Acetyl-CoA. Octanoyl-CoA + Acetyl-CoA <=> CoA + 3-Oxodecanoyl-CoA (R03778, EC 2.3.1.16). Catalysed by acetyl-CoA acyltransferase: BWR19_06905.
17. Octanoyl-CoA <=> trans-Oct-2-enoyl-CoA. Octanoyl-CoA + FAD <=> trans-Oct-2-enoyl-CoA + FADH2 (R03777, EC 1.3.99.-). Catalysed by acyl-CoA dehydrogenase: fadE.
18. trans-Oct-2-enoyl-CoA <=> (S)-3-Hydroxyoctanoyl-CoA. (S)-3-Hydroxyoctanoyl-CoA <=> trans-Oct-2-enoyl-CoA + H2O (R04746, EC 4.2.1.17). Catalysed by 3-hydroxyacyl-CoA dehydrogenase / enoyl-CoA hydratase / 3-hydroxybutyryl-CoA epimerase / enoyl-CoA isomerase: BWR19_06900.
19. (S)-3-Hydroxyoctanoyl-CoA <=> 3-Oxooctanoyl-CoA. (S)-3-Hydroxyoctanoyl-CoA + NAD+ <=> 3-Oxooctanoyl-CoA + NADH + H+ (R04745, EC 1.1.1.35). Catalysed by 3-hydroxyacyl-CoA dehydrogenase / enoyl-CoA hydratase / 3-hydroxybutyryl-CoA epimerase / enoyl-CoA isomerase: BWR19_06900; 3-hydroxyacyl-CoA dehydrogenase: BWR19_09750.
20. 3-Oxooctanoyl-CoA <=> Hexanoyl-CoA + Acetyl-CoA. Hexanoyl-CoA + Acetyl-CoA <=> CoA + 3-Oxooctanoyl-CoA (R04747, EC 2.3.1.16). Catalysed by acetyl-CoA acyltransferase: BWR19_06905.
21. Hexanoyl-CoA <=> trans-Hex-2-enoyl-CoA. Hexanoyl-CoA + FAD <=> trans-Hex-2-enoyl-CoA + FADH2 (R04751, EC 1.3.99.-). Catalysed by acyl-CoA dehydrogenase: fadE.
22. trans-Hex-2-enoyl-CoA <=> (S)-Hydroxyhexanoyl-CoA. (S)-Hydroxyhexanoyl-CoA <=> trans-Hex-2-enoyl-CoA + H2O (R04749, EC 4.2.1.17). Catalysed by 3-hydroxyacyl-CoA dehydrogenase / enoyl-CoA hydratase / 3-hydroxybutyryl-CoA epimerase / enoyl-CoA isomerase: BWR19_06900.
23. (S)-Hydroxyhexanoyl-CoA <=> 3-Oxohexanoyl-CoA. (S)-Hydroxyhexanoyl-CoA + NAD+ <=> 3-Oxohexanoyl-CoA + NADH + H+ (R04748, EC 1.1.1.35). Catalysed by 3-hydroxyacyl-CoA dehydrogenase / enoyl-CoA hydratase / 3-hydroxybutyryl-CoA epimerase / enoyl-CoA isomerase: BWR19_06900; 3-hydroxyacyl-CoA dehydrogenase: BWR19_09750.
24. 3-Oxohexanoyl-CoA <=> Butanoyl-CoA + Acetyl-CoA. Acetyl-CoA + Butanoyl-CoA <=> CoA + 3-Oxohexanoyl-CoA (R01177, EC 2.3.1.16, 2.3.1.9). Catalysed by acetyl-CoA C-acetyltransferase: BWR19_01270, BWR19_13325; acetyl-CoA acyltransferase: BWR19_06905.
25. Butanoyl-CoA <=> Crotonoyl-CoA. Butanoyl-CoA + FAD <=> FADH2 + Crotonoyl-CoA (R01175, EC 1.3.99.-). Catalysed by acyl-CoA dehydrogenase: fadE.
26. Crotonoyl-CoA <=> (S)-3-Hydroxybutanoyl-CoA. (S)-3-Hydroxybutanoyl-CoA <=> Crotonoyl-CoA + H2O (R03026, EC 4.2.1.150, 4.2.1.17). Catalysed by short-chain-enoyl-CoA hydratase: BWR19_04935, BWR19_06725, BWR19_14830; 3-hydroxyacyl-CoA dehydrogenase / enoyl-CoA hydratase / 3-hydroxybutyryl-CoA epimerase / enoyl-CoA isomerase: BWR19_06900.
27. (S)-3-Hydroxybutanoyl-CoA <=> Acetoacetyl-CoA. (S)-3-Hydroxybutanoyl-CoA + NAD+ <=> Acetoacetyl-CoA + NADH + H+ (R01975, EC 1.1.1.35). Catalysed by 3-hydroxyacyl-CoA dehydrogenase / enoyl-CoA hydratase / 3-hydroxybutyryl-CoA epimerase / enoyl-CoA isomerase: BWR19_06900; 3-hydroxyacyl-CoA dehydrogenase: BWR19_09750.
28. Acetoacetyl-CoA <=> Acetyl-CoA. 2 Acetyl-CoA <=> CoA + Acetoacetyl-CoA (R00238, EC 2.3.1.16, 2.3.1.9). Catalysed by acetyl-CoA C-acetyltransferase: BWR19_01270, BWR19_13325; acetyl-CoA acyltransferase: BWR19_06905.

## Reaction sequence 3
1. Acetyl-CoA + Oxaloacetate <=> Citrate. Citrate + CoA <=> Acetyl-CoA + H2O + Oxaloacetate (R00351, EC 2.3.3.1, 2.3.3.5). Catalysed by citrate synthase: BWR19_14230; 2-methylcitrate synthase: BWR19_12845.
2. Citrate <=> Isocitrate. Citrate <=> cis-Aconitate + H2O (R01325, EC 4.2.1.3). Catalysed by aconitate hydratase 2 / 2-methylisocitrate dehydratase: BWR19_10360; aconitate hydratase A / 2-methylisocitrate dehydratase: BWR19_02160, BWR19_16605. Then: Isocitrate <=> cis-Aconitate + H2O (R01900, EC 4.2.1.3). Catalysed by aconitate hydratase 2 / 2-methylisocitrate dehydratase: BWR19_10360; aconitate hydratase A / 2-methylisocitrate dehydratase: BWR19_02160, BWR19_16605. Alternatively: Citrate <=> Isocitrate (R01324, EC 4.2.1.3). Catalysed by aconitate hydratase 2 / 2-methylisocitrate dehydratase: BWR19_10360; aconitate hydratase A / 2-methylisocitrate dehydratase: BWR19_02160, BWR19_16605.
3. Isocitrate <=> 2-Oxoglutarate. Isocitrate + NADP+ <=> Oxalosuccinate + NADPH + H+ (R01899, EC 1.1.1.42). Catalysed by isocitrate dehydrogenase: BWR19_13955. Then: Oxalosuccinate <=> 2-Oxoglutarate + CO2 (R00268, EC 1.1.1.42). Catalysed by isocitrate dehydrogenase: BWR19_13955. Alternatively: Isocitrate + NADP+ <=> 2-Oxoglutarate + CO2 + NADPH + H+ (R00267, EC 1.1.1.42). Catalysed by isocitrate dehydrogenase: BWR19_13955.
4. 2-Oxoglutarate + Enzyme N6-(lipoyl)lysine => [Dihydrolipoyllysine-residue succinyltransferase] S-succinyldihydrolipoyllysine. 2-Oxoglutarate + Thiamin diphosphate <=> 3-Carboxy-1-hydroxypropyl-ThPP + CO2 (R00621, EC 1.2.4.2). Catalysed by 2-oxoglutarate dehydrogenase E1 component: BWR19_14205. Then: 3-Carboxy-1-hydroxypropyl-ThPP + Enzyme N6-(lipoyl)lysine <=> [Dihydrolipoyllysine-residue succinyltransferase] S-succinyldihydrolipoyllysine + Thiamin diphosphate (R03316, EC 1.2.4.2). Catalysed by 2-oxoglutarate dehydrogenase E1 component: BWR19_14205. Alternatively: 2-Oxoglutarate + Enzyme N6-(lipoyl)lysine <=> [Dihydrolipoyllysine-residue succinyltransferase] S-succinyldihydrolipoyllysine + CO2 (R01700, EC 1.2.4.2). Catalysed by 2-oxoglutarate dehydrogenase E1 component: BWR19_14205.
5. [Dihydrolipoyllysine-residue succinyltransferase] S-succinyldihydrolipoyllysine => Succinyl-CoA + Enzyme N6-(dihydrolipoyl)lysine. Succinyl-CoA + Enzyme N6-(dihydrolipoyl)lysine <=> CoA + [Dihydrolipoyllysine-residue succinyltransferase] S-succinyldihydrolipoyllysine (R02570, EC 2.3.1.61). Catalysed by 2-oxoglutarate dehydrogenase E2 component (dihydrolipoamide succinyltransferase): BWR19_14200.
6. Enzyme N6-(dihydrolipoyl)lysine <=> Enzyme N6-(lipoyl)lysine. Enzyme N6-(dihydrolipoyl)lysine + NAD+ <=> Enzyme N6-(lipoyl)lysine + NADH + H+ (R07618, EC 1.8.1.4). Catalysed by dihydrolipoyl dehydrogenase: BWR19_14195.
7. Succinyl-CoA <=> Succinate. ATP + Succinate + CoA <=> ADP + Orthophosphate + Succinyl-CoA (R00405, EC 6.2.1.5). Catalysed by succinyl-CoA synthetase alpha subunit: BWR19_14185; succinyl-CoA synthetase beta subunit: BWR19_14190.
8. Succinate <=> Fumarate. Quinone + Succinate <=> Hydroquinone + Fumarate (R02164, EC 1.3.5.1). Catalysed by succinate dehydrogenase flavoprotein subunit: BWR19_14215; succinate dehydrogenase iron-sulfur subunit: sdhB (BWR19_14210); succinate dehydrogenase cytochrome b subunit: BWR19_14225; succinate dehydrogenase membrane anchor subunit: BWR19_14220.
9. Fumarate <=> (S)-Malate. (S)-Malate <=> Fumarate + H2O (R01082, EC 4.2.1.2). Catalysed by fumarate hydratase, class I: BWR19_09320; fumarate hydratase, class II: aspA (BWR19_10580).
10. (S)-Malate <=> Oxaloacetate. (S)-Malate + Quinone <=> Oxaloacetate + Hydroquinone (R00361, EC 1.1.5.4). Catalysed by malate dehydrogenase (quinone): BWR19_05665.

## Reaction sequence 4
1. Pyruvate <=> (S)-2-Acetolactate. (S)-2-Acetolactate + CO2 <=> 2 Pyruvate (R00226, EC 2.2.1.6). Catalysed by acetolactate synthase I/II/III large subunit: BWR19_05585, BWR19_08305, BWR19_08480, BWR19_17265; acetolactate synthase I/III small subunit: BWR19_17260.
2. (S)-2-Acetolactate <=> 3-Hydroxy-3-methyl-2-oxobutanoic acid (R05071, EC 1.1.1.86). Catalysed by ketol-acid reductoisomerase: BWR19_17250.
3. 3-Hydroxy-3-methyl-2-oxobutanoic acid => (R)-2,3-Dihydroxy-3-methylbutanoate. (R)-2,3-Dihydroxy-3-methylbutanoate + NADP+ <=> 3-Hydroxy-3-methyl-2-oxobutanoic acid + NADPH + H+ (R04440, EC 1.1.1.86). Catalysed by ketol-acid reductoisomerase: BWR19_17250.
* Alternative to steps 2-3: (S)-2-Acetolactate => (R)-2,3-Dihydroxy-3-methylbutanoate. (R)-2,3-Dihydroxy-3-methylbutanoate + NADP+ <=> (S)-2-Acetolactate + NADPH + H+ (R04439, EC 1.1.1.86). Catalysed by ketol-acid reductoisomerase: BWR19_17250.
4. (R)-2,3-Dihydroxy-3-methylbutanoate <=> 3-Methyl-2-oxobutanoic acid. (R)-2,3-Dihydroxy-3-methylbutanoate <=> 3-Methyl-2-oxobutanoic acid + H2O (R04441, EC 4.2.1.9). Catalysed by dihydroxy-acid dehydratase: BWR19_05540, BWR19_15185.
5. 3-Methyl-2-oxobutanoic acid <=> L-Valine. L-Valine + 2-Oxoglutarate <=> 3-Methyl-2-oxobutanoic acid + L-Glutamate (R01214, EC 2.6.1.42). Catalysed by branched-chain amino acid aminotransferase: BWR19_10970, BWR19_16315.
6. New starting compound: 2-Oxobutanoate <=> (S)-2-Aceto-2-hydroxybutanoate. Pyruvate + 2-Oxobutanoate <=> (S)-2-Aceto-2-hydroxybutanoate + CO2 (R08648, EC 2.2.1.6). Catalysed by acetolactate synthase I/II/III large subunit: BWR19_05585, BWR19_08305, BWR19_08480, BWR19_17265; acetolactate synthase I/III small subunit: BWR19_17260.
7. (S)-2-Aceto-2-hydroxybutanoate <=> (R)-3-Hydroxy-3-methyl-2-oxopentanoate (R05069, EC 1.1.1.86). Catalysed by ketol-acid reductoisomerase: BWR19_17250.
8. (R)-3-Hydroxy-3-methyl-2-oxopentanoate => (R)-2,3-Dihydroxy-3-methylpentanoate. (R)-2,3-Dihydroxy-3-methylpentanoate + NADP+ <=> (R)-3-Hydroxy-3-methyl-2-oxopentanoate + NADPH + H+ (R05068, EC 1.1.1.86). Catalysed by ketol-acid reductoisomerase: BWR19_17250.
9. (R)-2,3-Dihydroxy-3-methylpentanoate <=> (S)-3-Methyl-2-oxopentanoic acid. (R)-2,3-Dihydroxy-3-methylpentanoate <=> (S)-3-Methyl-2-oxopentanoic acid + H2O (R05070, EC 4.2.1.9). Catalysed by dihydroxy-acid dehydratase: BWR19_05540, BWR19_15185.
10. (S)-3-Methyl-2-oxopentanoic acid <=> L-Isoleucine. L-Isoleucine + 2-Oxoglutarate <=> (S)-3-Methyl-2-oxopentanoic acid + L-Glutamate (R02199, EC 2.6.1.42). Catalysed by branched-chain amino acid aminotransferase: BWR19_10970, BWR19_16315.

## Reaction sequence 5
1. 5-Phospho-alpha-D-ribose 1-diphosphate + L-Glutamine <=> 5-Phosphoribosylamine. 5-Phosphoribosylamine + Diphosphate + L-Glutamate <=> L-Glutamine + 5-Phospho-alpha-D-ribose 1-diphosphate + H2O (R01072, EC 2.4.2.14). Catalysed by amidophosphoribosyltransferase: BWR19_07435.
2. 5-Phosphoribosylamine <=> 5'-Phosphoribosylglycinamide. ATP + 5-Phosphoribosylamine + Glycine <=> ADP + Orthophosphate + 5'-Phosphoribosylglycinamide (R04144, EC 6.3.4.13). Catalysed by phosphoribosylamine---glycine ligase: BWR19_03725.
3. 5'-Phosphoribosylglycinamide <=> 5'-Phosphoribosyl-N-formylglycinamide. 10-Formyltetrahydrofolate + 5'-Phosphoribosylglycinamide <=> Tetrahydrofolate + 5'-Phosphoribosyl-N-formylglycinamide (R04325, EC 2.1.2.2). Catalysed by phosphoribosylglycinamide formyltransferase 1: BWR19_10615.
4. 5'-Phosphoribosyl-N-formylglycinamide <=> 2-(Formamido)-N1-(5'-phosphoribosyl)acetamidine. ATP + 5'-Phosphoribosyl-N-formylglycinamide + L-Glutamine + H2O <=> ADP + Orthophosphate + 2-(Formamido)-N1-(5'-phosphoribosyl)acetamidine + L-Glutamate (R04463, EC 6.3.5.3). Catalysed by phosphoribosylformylglycinamidine synthase: BWR19_03110.
5. 2-(Formamido)-N1-(5'-phosphoribosyl)acetamidine <=> Aminoimidazole ribotide. ATP + 2-(Formamido)-N1-(5'-phosphoribosyl)acetamidine <=> ADP + Orthophosphate + Aminoimidazole ribotide (R04208, EC 6.3.3.1). Catalysed by phosphoribosylformylglycinamidine cyclo-ligase: BWR19_10610.
6. Aminoimidazole ribotide <=> 5-Carboxyamino-1-(5-phospho-D-ribosyl)imidazole. ATP + Aminoimidazole ribotide + HCO3- <=> ADP + Orthophosphate + 5-Carboxyamino-1-(5-phospho-D-ribosyl)imidazole (R07404, EC 6.3.4.18). Catalysed by 5-(carboxyamino)imidazole ribonucleotide synthase: BWR19_15110.
7. 5-Carboxyamino-1-(5-phospho-D-ribosyl)imidazole <=> 1-(5-Phospho-D-ribosyl)-5-amino-4-imidazolecarboxylate (R07405, EC 5.4.99.18). Catalysed by 5-(carboxyamino)imidazole ribonucleotide mutase: BWR19_15115.
8. 1-(5-Phospho-D-ribosyl)-5-amino-4-imidazolecarboxylate <=> 1-(5'-Phosphoribosyl)-5-amino-4-(N-succinocarboxamide)-imidazole. ATP + 1-(5-Phospho-D-ribosyl)-5-amino-4-imidazolecarboxylate + L-Aspartate <=> ADP + Orthophosphate + 1-(5'-Phosphoribosyl)-5-amino-4-(N-succinocarboxamide)-imidazole (R04591, EC 6.3.2.6). Catalysed by phosphoribosylaminoimidazole-succinocarboxamide synthase: BWR19_03210.
9. 1-(5'-Phosphoribosyl)-5-amino-4-(N-succinocarboxamide)-imidazole <=> 1-(5'-Phosphoribosyl)-5-amino-4-imidazolecarboxamide. 1-(5'-Phosphoribosyl)-5-amino-4-(N-succinocarboxamide)-imidazole <=> Fumarate + 1-(5'-Phosphoribosyl)-5-amino-4-imidazolecarboxamide (R04559, EC 4.3.2.2). Catalysed by adenylosuccinate lyase: BWR19_13995.
10. 1-(5'-Phosphoribosyl)-5-amino-4-imidazolecarboxamide <=> 1-(5'-Phosphoribosyl)-5-formamido-4-imidazolecarboxamide. 10-Formyltetrahydrofolate + 1-(5'-Phosphoribosyl)-5-amino-4-imidazolecarboxamide <=> Tetrahydrofolate + 1-(5'-Phosphoribosyl)-5-formamido-4-imidazolecarboxamide (R04560, EC 2.1.2.3). Catalysed by phosphoribosylaminoimidazolecarboxamide formyltransferase / IMP cyclohydrolase: BWR19_07585.
11. 1-(5'-Phosphoribosyl)-5-formamido-4-imidazolecarboxamide <=> IMP. IMP + H2O <=> 1-(5'-Phosphoribosyl)-5-formamido-4-imidazolecarboxamide (R01127, EC 3.5.4.10). Catalysed by phosphoribosylaminoimidazolecarboxamide formyltransferase / IMP cyclohydrolase: BWR19_07585.

## Reaction sequence 6
1. L-Glutamate <=> L-Glutamyl-tRNA(Glu). tRNA(Glu) + L-Glutamate + ATP <=> L-Glutamyl-tRNA(Glu) + Diphosphate + AMP (R05578, EC 6.1.1.17). Catalysed by glutamyl-tRNA synthetase: BWR19_14245.
2. L-Glutamyl-tRNA(Glu) <=> (S)-4-Amino-5-oxopentanoate. L-Glutamyl-tRNA(Glu) + NADPH + H+ <=> (S)-4-Amino-5-oxopentanoate + tRNA(Glu) + NADP+ (R04109, EC 1.2.1.70). Catalysed by glutamyl-tRNA reductase: BWR19_12550.
3. (S)-4-Amino-5-oxopentanoate <=> 5-Aminolevulinate. 5-Aminolevulinate <=> (S)-4-Amino-5-oxopentanoate (R02272, EC 5.4.3.8). Catalysed by glutamate-1-semialdehyde 2,1-aminomutase: BWR19_18885.

The pathway described above: Metabolic pathways - Halomonas sp. 1513
KEGG pathway halo01100
Class: Pathway map
